Carbon fixation in photosynthetic organisms in Sulfurospirillum deleyianum DSM 6946
Subsystem of KBase model GCF_000024885.1, a genome-scale metabolic model of Sulfurospirillum deleyianum DSM 6946. It holds 3 reactions and 3 genes.
The model file names no subsystems; reactions are grouped by the subsystem or pathway that their identifiers have in BiGG, VMH, KEGG or MetaCyc, so a group may be only a fragment of its pathway.

1. Sedoheptulose 1,7-bisphosphate D-glyceraldehyde-3-phosphate-lyase (rxn01334_c0), EC 4.1.2.-, 4.1.2.13
   Sedoheptulose 1,7-bisphosphate <=> Glycerone-phosphate + D-Erythrose4-phosphate  (cytosol)
   Genes: SDEL_RS06785

2. D-Fructose 6-phosphate:D-glyceraldehyde-3-phosphate glycolaldehyde transferase (rxn00785_c0), EC 2.2.1.1
   D-fructose-6-phosphate + Glyceraldehyde3-phosphate <=> D-Xylulose5-phosphate + D-Erythrose4-phosphate  (cytosol)
   Genes: SDEL_RS09775

3. D-fructose-6-phosphate D-erythrose-4-phosphate-lyase (adding phosphate; acetyl-phosphate-forming) (rxn00548_c0), EC 4.1.2.22
   Phosphate + D-fructose-6-phosphate => H2O + Acetylphosphate + D-Erythrose4-phosphate  (cytosol)
   Genes: SDEL_RS05460

Genes: SDEL_RS06785, SDEL_RS05460, SDEL_RS09775